Biosynthesis of various plant secondary metabolites - Stenotrophomonas sp. WZN-1
KEGG pathway sten00999
Organism: Stenotrophomonas sp. WZN-1 (Prokaryotes > Bacteria > other Gammaproteobacteria > Stenotrophomonas)
Derived from the reference map by orthology, which does not show that the pathway is active here.
Class: Metabolism > Biosynthesis of other secondary metabolites

Reactions
L-Methionine => S-Adenosyl-L-methionine. Orthophosphate + Diphosphate + S-Adenosyl-L-methionine <=> ATP + L-Methionine + H2O (R00177, EC 2.5.1.6). Catalysed by S-adenosylmethionine synthetase: CCR98_03490.
cis-beta-D-Glucosyl-2-hydroxycinnamate => cis-2-Hydroxycinnamate. cis-beta-D-Glucosyl-2-hydroxycinnamate + H2O <=> cis-2-Hydroxycinnamate + D-Glucose (R04998, EC 3.2.1.21). Catalysed by beta-glucosidase: CCR98_01925, CCR98_12560.
3-Dehydroshikimate => 3,5-Dehydroshikimate. 3-Dehydroshikimate + NADP+ <=> 3,5-Dehydroshikimate + NADPH + H+ (R12885, EC 1.1.1.25). Catalysed by shikimate dehydrogenase: CCR98_19845.
